gondoate biosynthesis (anaerobic) in an organism or community that the file does not name
Subsystem of GCA_900447045.1 (dienerlab/2026_strain_course), a genome-scale metabolic model of an organism or community that the file does not name. It holds 75 reactions and 5 genes.

1. Dodecanoyl-[acyl-carrier protein]:malonyl-CoA C-acyltransferase(decarboxylating, oxoacyl- and enoyl-reducing), EC 1.3.1.9
   H+ + NADH + (2E)-Dodecenoyl-[acp] → NAD + Dodecanoyl-ACP  (cytosol)
   Genes: UAWH01000016_1_194

2. dodecanoyl-[acyl-carrier-protein]:malonyl-[acyl-carrier-protein] C-acyltransferase (decarboxylating), EC 2.3.1.179, 2.3.1.41
   H+ + Dodecanoyl-ACP + Malonyl-acyl-carrierprotein- → CO2 + 3-oxotetradecanoyl-acp + ACP  (cytosol)
   Genes: UAWH01000016_1_191 or UAWH01000016_1_192 or UAWH01000016_1_196

3. (3R)-3-Hydroxytetradecanoyl-[acyl-carrier-protein]:NADP+ oxidoreductase, EC 1.1.1.100
   NADP + HMA ⇌ H+ + NADPH + 3-oxotetradecanoyl-acp  (cytosol)
   Genes: UAWH01000016_1_192

4. (3R)-3-Hydroxybutanoyl-[acyl-carrier-protein] hydro-lyase, EC 4.2.1.59
   (R)-3-Hydroxybutanoyl-[acyl-carrier protein] → H2O + But-2-enoyl-[acyl-carrier protein]  (cytosol)
   Genes: UAWH01000016_1_189

5. Butyryl-[acyl-carrier protein]:malonyl-CoA C-acyltransferase(decarboxylating, oxoacyl- and enoyl-reducing), EC 1.3.1.9
   H+ + NADH + But-2-enoyl-[acyl-carrier protein] → NAD + Butyryl-ACP  (cytosol)
   Genes: UAWH01000016_1_194

6. butyryl-[acyl-carrier protein]:malonyl-[acyl-carrier-protein] C-acyltransferase (decarboxylating), EC 2.3.1.179, 2.3.1.41
   H+ + Butyryl-ACP + Malonyl-acyl-carrierprotein- → CO2 + 3-Oxohexanoyl-[acp] + ACP  (cytosol)
   Genes: UAWH01000016_1_191 or UAWH01000016_1_192 or UAWH01000016_1_196

7. (3R)-3-Hydroxyhexanoyl-[acyl-carrier-protein]:NADP+ oxidoreductase, EC 1.1.1.100
   NADP + D-3-Hydroxyhexanoyl-[acp] ⇌ H+ + NADPH + 3-Oxohexanoyl-[acp]  (cytosol)
   Genes: UAWH01000016_1_192

8. 3-hydroxyacyl-[acyl-carrier-protein] dehydratase (n-C4:0), EC 4.2.1.59
   (R)-3-Hydroxyacyl-[acyl-carrier protein] ⇌ H2O + But-2-enoyl-[acyl-carrier protein]  (cytosol)
   Genes: UAWH01000016_1_189

9. (3R)-3-Hydroxybutanoyl-[acyl-carrier-protein] hydro-lyase, EC 4.2.1.59
   D-3-Hydroxyhexanoyl-[acp] ⇌ H2O + (2E)-Hexenoyl-[acp]  (cytosol)
   Genes: UAWH01000016_1_189 or UAWH01000016_1_192

10. Hexanoyl-[acyl-carrier protein]:malonyl-CoA C-acyltransferase(decarboxylating, oxoacyl- and enoyl-reducing), EC 1.3.1.9
   H+ + NADH + (2E)-Hexenoyl-[acp] → NAD + Hexanoyl-ACP  (cytosol)
   Genes: UAWH01000016_1_194

11. hexanoyl-[acyl-carrier protein]:malonyl-[acyl-carrier-protein] C-acyltransferase (decarboxylating), EC 2.3.1.179, 2.3.1.41
   H+ + Hexanoyl-ACP + Malonyl-acyl-carrierprotein- → CO2 + 3-oxooctanoyl-acp + ACP  (cytosol)
   Genes: UAWH01000016_1_191 or UAWH01000016_1_192 or UAWH01000016_1_196

12. (3R)-3-Hydroxyoctanoyl-[acyl-carrier-protein]:NADP+ oxidoreductase, EC 1.1.1.100
   NADP + (R)-3-Hydroxyoctanoyl-[acyl-carrier protein] ⇌ H+ + NADPH + 3-oxooctanoyl-acp  (cytosol)
   Genes: UAWH01000016_1_192

13. (3R)-3-Hydroxypalmitoyl-[acyl-carrier-protein] hydro-lyase, EC 4.2.1.59
   R-3-hydroxypalmitoyl-acyl-carrierprotein- ⇌ H2O + (2E)-Hexadecenoyl-[acp]  (cytosol)
   Genes: UAWH01000016_1_189 or UAWH01000016_1_192

14. Hexadecanoyl-[acyl-carrier protein]:malonyl-CoA C-acyltransferase(decarboxylating, oxoacyl- and enoyl-reducing), EC 1.3.1.9
   H+ + NADH + (2E)-Hexadecenoyl-[acp] → NAD + hexadecanoyl-acp  (cytosol)
   Genes: UAWH01000016_1_194

15. trans hexadecenoyl-[acp] reductase, EC 1.3.1.9
   H+ + NADH + (2E)-Hexadecenoyl-[acp] → NAD + Palmitoyl-ACP  (cytosol)
   Genes: UAWH01000016_1_194

16. 3-oxoacyl-[acyl-carrier-protein] synthase (n-C18:0), EC 2.3.1.179, 2.3.1.41
   H+ + Malonyl-acyl-carrierprotein- + Palmitoyl-ACP → CO2 + ACP + 3-Oxooctadecanoyl-[acyl-carrier protein]  (cytosol)
   Genes: UAWH01000016_1_191

17. 3-oxoacyl-[acyl-carrier-protein] reductase (n-C18:0), EC 1.1.1.100
   H+ + NADPH + 3-Oxooctadecanoyl-[acyl-carrier protein] ⇌ NADP + R-3-Hydroxyoctadecanoyl-acyl-carrierprotein-  (cytosol)
   Genes: UAWH01000016_1_192

18. 3-hydroxyacyl-[acyl-carrier-protein] dehydratase (n-C18:0), EC 4.2.1.59
   R-3-Hydroxyoctadecanoyl-acyl-carrierprotein- → H2O + trans-octadec-2-enoyl-[acyl-carrier protein]  (cytosol)
   Genes: UAWH01000016_1_189

19. (3R)-3-Hydroxybutanoyl-[acyl-carrier-protein] hydro-lyase, EC 4.2.1.59
   (R)-3-Hydroxyoctanoyl-[acyl-carrier protein] → H2O + (2E)-Octenoyl-[acp]  (cytosol)
   Genes: UAWH01000016_1_189 or UAWH01000016_1_192

20. Octanoyl-[acyl-carrier protein]:malonyl-CoA C-acyltransferase(decarboxylating, oxoacyl- and enoyl-reducing), EC 1.3.1.9
   H+ + NADH + (2E)-Octenoyl-[acp] → NAD + Octanoyl-ACP  (cytosol)
   Genes: UAWH01000016_1_194

21. Octanoyl-[acyl-carrier protein]:malonyl-[acyl-carrier-protein] C-acyltransferase (decarboxylating), EC 2.3.1.179, 2.3.1.41
   H+ + Octanoyl-ACP + Malonyl-acyl-carrierprotein- → CO2 + 3-oxodecanoyl-acp + ACP  (cytosol)
   Genes: UAWH01000016_1_191 or UAWH01000016_1_192 or UAWH01000016_1_196

22. (3R)-3-Hydroxydecanoyl-[acyl-carrier-protein]:NADP+ oxidoreductase, EC 1.1.1.100
   H+ + NADPH + 3-oxodecanoyl-acp → NADP + (R)-3-Hydroxydecanoyl-[acyl-carrier protein]  (cytosol)
   Genes: UAWH01000016_1_192

23. (3R)-3-Hydroxybutanoyl-[acyl-carrier-protein] hydro-lyase, EC 4.2.1.59
   (R)-3-Hydroxydecanoyl-[acyl-carrier protein] ⇌ H2O + (2E)-Decenoyl-[acp]  (cytosol)
   Genes: UAWH01000016_1_189 or UAWH01000016_1_192

24. Decanoyl-[acyl-carrier protein]:malonyl-CoA C-acyltransferase(decarboxylating, oxoacyl- and enoyl-reducing), EC 1.3.1.9
   H+ + NADH + (2E)-Decenoyl-[acp] → NAD + Decanoyl-ACP  (cytosol)
   Genes: UAWH01000016_1_194

25. Decanoyl-[acyl-carrier protein]:malonyl-[acyl-carrier-protein] C-acyltransferase (decarboxylating), EC 2.3.1.179, 2.3.1.41
   H+ + Decanoyl-ACP + Malonyl-acyl-carrierprotein- → CO2 + 3-oxododecanoyl-acp + ACP  (cytosol)
   Genes: UAWH01000016_1_191 or UAWH01000016_1_192 or UAWH01000016_1_196

26. (3R)-3-Hydroxydodecanoyl-[acyl-carrier-protein]:NADP+ oxidoreductase, EC 1.1.1.100
   NADP + D-3-Hydroxydodecanoyl-[acp] ⇌ H+ + NADPH + 3-oxododecanoyl-acp  (cytosol)
   Genes: UAWH01000016_1_192

27. (3R)-3-Hydroxypalmitoyl-[acyl-carrier-protein] hydro-lyase, EC 4.2.1.59
   HMA ⇌ H2O + (2E)-Tetradecenoyl-[acp]  (cytosol)
   Genes: UAWH01000016_1_189 or UAWH01000016_1_192

28. Tetradecanoyl-[acyl-carrier protein]:malonyl-CoA C-acyltransferase(decarboxylating, oxoacyl- and enoyl-reducing), EC 1.3.1.9
   H+ + NADH + (2E)-Tetradecenoyl-[acp] → NAD + Myristoyl-ACP  (cytosol)
   Genes: UAWH01000016_1_194

29. Tetradecanoyl-[acyl-carrier protein]:malonyl-[acyl-carrier-protein] C-acyltransferase (decarboxylating), EC 2.3.1.179, 2.3.1.41
   H+ + Myristoyl-ACP + Malonyl-acyl-carrierprotein- → CO2 + 3-oxohexadecanoyl-acp + ACP  (cytosol)
   Genes: UAWH01000016_1_191 or UAWH01000016_1_192 or UAWH01000016_1_196

30. (3R)-3-Hydroxypalmitoyl-[acyl-carrier-protein]:NADP+ oxidoreductase, EC 1.1.1.100
   NADP + R-3-hydroxypalmitoyl-acyl-carrierprotein- ⇌ H+ + NADPH + 3-oxohexadecanoyl-acp  (cytosol)
   Genes: UAWH01000016_1_192

31. (3R)-3-Hydroxybutanoyl-[acyl-carrier protein]:NADP+ oxidoreductase, EC 1.1.1.100
   NADP + (R)-3-Hydroxybutanoyl-[acyl-carrier protein] ⇌ H+ + NADPH + Acetoacetyl-ACP  (cytosol)
   Genes: UAWH01000016_1_192

32. Acyl-[acyl-carrier-protein]:malonyl-[acyl-carrier-protein] C-acyltransferase (decarboxylating), EC 2.3.1.179, 2.3.1.41
   H+ + Malonyl-acyl-carrierprotein- + Acetyl-ACP → CO2 + Acetoacetyl-ACP + ACP  (cytosol)
   Genes: UAWH01000016_1_191 or UAWH01000016_1_192 or UAWH01000016_1_196

33. 4-methyl-3-oxo-hexanoyl-ACP:NADP+ oxidoreductase, EC 1.1.1.100
   H+ + NADPH + 4-methyl-3-oxo-hexanoyl-ACP ⇌ NADP + 4-methyl-3-hydroxy-hexanoyl-ACP  (cytosol)
   Genes: UAWH01000016_1_192

34. 6-methyl-3-oxo-octanoyl-ACP:NADP+ oxidoreductase, EC 1.1.1.100
   H+ + NADPH + 6-methyl-3-oxo-octanoyl-ACP ⇌ NADP + 6-methyl-3-hydroxy-octanoyl-ACP  (cytosol)
   Genes: UAWH01000016_1_192

35. 8-methyl-3-oxo-decanoyl-ACP:NADP+ oxidoreductase, EC 1.1.1.100
   H+ + NADPH + 8-methyl-3-oxo-decanoyl-ACP ⇌ NADP + 8-methyl-3-hydroxy-decanoyl-ACP  (cytosol)
   Genes: UAWH01000016_1_192

36. 10-methyl-3-oxo-dodecanoyl-ACP:NADP+ oxidoreductase, EC 1.1.1.100
   H+ + NADPH + 10-methyl-3-oxo-dodecanoyl-ACP ⇌ NADP + 10-methyl-3-hydroxy-dodecanoyl-ACP  (cytosol)
   Genes: UAWH01000016_1_192

37. 12-methyl-3-oxo-tetra-decanoyl-ACP:NADP+ oxidoreductase, EC 1.1.1.100
   H+ + NADPH + 12-methyl-3-oxo-tetra-decanoyl-ACP ⇌ NADP + 12-methyl-3-hydroxy-tetra-decanoyl-ACP  (cytosol)
   Genes: UAWH01000016_1_192

38. 14-methyl-3-oxo-hexa-decanoyl-ACP:NADP+ oxidoreductase, EC 1.1.1.100
   H+ + NADPH + 14-methyl-3-oxo-hexa-decanoyl-ACP ⇌ NADP + 14-methyl-3-hydroxy-hexa-decanoyl-ACP  (cytosol)
   Genes: UAWH01000016_1_192

39. 5-methyl-3-oxo-hexanoyl-ACP:NADP+ oxidoreductase, EC 1.1.1.100
   H+ + NADPH + 5-methyl-3-oxo-hexanoyl-ACP ⇌ NADP + 5-methyl-3-hydroxy-hexanoyl-ACP  (cytosol)
   Genes: UAWH01000016_1_192

40. 7-methyl-3-oxo-octanoyl-ACP:NADP+ oxidoreductase, EC 1.1.1.100
   H+ + NADPH + 7-methyl-3-oxo-octanoyl-ACP ⇌ NADP + 7-methyl-3-hydroxy-octanoyl-ACP  (cytosol)
   Genes: UAWH01000016_1_192

41. 9-methyl-3-oxo-decanoyl-ACP:NADP+ oxidoreductase, EC 1.1.1.100
   H+ + NADPH + 9-methyl-3-oxo-decanoyl-ACP ⇌ NADP + 9-methyl-3-hydroxy-decanoyl-ACP  (cytosol)
   Genes: UAWH01000016_1_192

42. 11-methyl-3-oxo-dodecanoyl-ACP:NADP+ oxidoreductase, EC 1.1.1.100
   H+ + NADPH + 11-methyl-3-oxo-dodecanoyl-ACP ⇌ NADP + 11-methyl-3-hydroxy-dodecanoyl-ACP  (cytosol)
   Genes: UAWH01000016_1_192

43. 13-methyl-3-oxo-tetra-decanoyl-ACP:NADP+ oxidoreductase, EC 1.1.1.100
   H+ + NADPH + 13-methyl-3-oxo-tetra-decanoyl-ACP ⇌ NADP + 13-methyl-3-hydroxy-tetra-decanoyl-ACP  (cytosol)
   Genes: UAWH01000016_1_192

44. 15-methyl-3-oxo-hexa-decanoyl-ACP:NADP+ oxidoreductase, EC 1.1.1.100
   H+ + NADPH + 15-methyl-3-oxo-hexa-decanoyl-ACP ⇌ NADP + 15-methyl-3-hydroxy-hexa-decanoyl-ACP  (cytosol)
   Genes: UAWH01000016_1_192

45. 4-methyl-3-oxo-pentanoyl-ACP:NADP+ oxidoreductase, EC 1.1.1.100
   H+ + NADPH + 4-methyl-3-oxo-pentanoyl-ACP ⇌ NADP + 4-methyl-3-hydroxy-pentanoyl-ACP  (cytosol)
   Genes: UAWH01000016_1_192

46. 6-methyl-3-oxo-heptanoyl-ACP:NADP+ oxidoreductase, EC 1.1.1.100
   H+ + NADPH + 6-methyl-3-oxo-heptanoyl-ACP ⇌ NADP + 6-methyl-3-hydroxy-heptanoyl-ACP  (cytosol)
   Genes: UAWH01000016_1_192

47. 8-methyl-3-oxo-nonanoyl-ACP:NADP+ oxidoreductase, EC 1.1.1.100
   H+ + NADPH + 8-methyl-3-oxo-nonanoyl-ACP ⇌ NADP + 8-methyl-3-hydroxy-nonanoyl-ACP  (cytosol)
   Genes: UAWH01000016_1_192

48. 10-methyl-3-oxo-undecanoyl-ACP:NADP+ oxidoreductase, EC 1.1.1.100
   H+ + NADPH + 10-methyl-3-oxo-undecanoyl-ACP ⇌ NADP + 10-methyl-3-hydroxy-undecanoyl-ACP  (cytosol)
   Genes: UAWH01000016_1_192

49. 12-methyl-3-oxo-tridecanoyl-ACP:NADP+ oxidoreductase, EC 1.1.1.100
   H+ + NADPH + 12-methyl-3-oxo-tridecanoyl-ACP ⇌ NADP + 12-methyl-3-hydroxy-tridecanoyl-ACP  (cytosol)
   Genes: UAWH01000016_1_192

50. 14-methyl-3-oxo-pentadecanoyl-ACP:NADP+ oxidoreductase, EC 1.1.1.100
   H+ + NADPH + 14-methyl-3-oxo-pentadecanoyl-ACP ⇌ NADP + 14-methyl-3-hydroxy-pentadecanoyl-ACP  (cytosol)
   Genes: UAWH01000016_1_192

51. 3-Hydroxyoctodecanoyl-ACP:NADP+ oxidoreductase, EC 1.1.1.100
   H+ + NADPH + 3-Oxooctodecanoyl-ACP ⇌ NADP + 3-Hydroxyoctodecanoyl-ACP  (cytosol)
   Genes: UAWH01000016_1_192

52. acyl-[acyl-carrier-protein]:NAD+ oxidoreductase, EC 1.3.1.9
   H+ + NADH + trans-2,3-Dehydroacyl-[acyl-carrier protein] → NAD + Acyl-[acyl-carrier protein]  (cytosol)
   Genes: UAWH01000016_1_194

53. (3R)-3-Hydroxypalmitoyl-[acyl-carrier protein] hydro-lyase, EC 4.2.1.59
   R-3-hydroxypalmitoyl-acyl-carrierprotein- ⇌ H2O + 2-Hexadecenoyl-[acyl-carrier protein]  (cytosol)
   Genes: UAWH01000016_1_189

54. rxn07579, EC 1.3.1.9
   H+ + NADH + (2E)-Octadecenoyl-[acp] → NAD + Stearoyl-[acyl-carrier protein]  (cytosol)
   Genes: UAWH01000016_1_194

55. 3-oxoacyl-[acyl-carrier-protein] synthase (n-C12:1), EC 2.3.1.179, 2.3.1.41
   H+ + Malonyl-acyl-carrierprotein- + cis-dec-3-enoyl-[acyl-carrier protein] → CO2 + ACP + 3-oxo-cis-dodec-5-enoyl-[acyl-carrier protein]  (cytosol)
   Genes: UAWH01000016_1_191

56. 3-oxoacyl-[acyl-carrier-protein] reductase (n-C12:1), EC 1.1.1.100
   H+ + NADPH + 3-oxo-cis-dodec-5-enoyl-[acyl-carrier protein] ⇌ NADP + (R)-3-hydroxy-cis-dodec-5-enoyl-[acyl-carrier protein]  (cytosol)
   Genes: UAWH01000016_1_192

57. 3-hydroxyacyl-[acyl-carrier-protein] dehydratase (n-C12:1), EC 4.2.1.59
   (R)-3-hydroxy-cis-dodec-5-enoyl-[acyl-carrier protein] → H2O + trans-3-cis-5-dodecenoyl-[acyl-carrier protein]  (cytosol)
   Genes: UAWH01000016_1_189

58. enoyl-[acyl-carrier-protein] reductase (NADH) (n-C12:1), EC 1.3.1.9
   H+ + NADH + trans-3-cis-5-dodecenoyl-[acyl-carrier protein] ⇌ NAD + cis-dodec-5-enoyl-[acyl-carrier protein]  (cytosol)
   Genes: UAWH01000016_1_194

59. 3-oxoacyl-[acyl-carrier-protein] synthase (n-C14:1), EC 2.3.1.179, 2.3.1.41
   H+ + Malonyl-acyl-carrierprotein- + cis-dodec-5-enoyl-[acyl-carrier protein] → CO2 + ACP + 3-oxo-cis-myristol-7-eoyl-[acyl-carrier protein]  (cytosol)
   Genes: UAWH01000016_1_191

60. 3-oxoacyl-[acyl-carrier-protein] reductase (n-C14:1), EC 1.1.1.100
   H+ + NADPH + 3-oxo-cis-myristol-7-eoyl-[acyl-carrier protein] ⇌ NADP + (R)-3-hydroxy-cis-myristol-7-eoyl-[acyl-carrier protein]  (cytosol)
   Genes: UAWH01000016_1_192

61. 3-hydroxyacyl-[acyl-carrier-protein] dehydratase (n-C14:1), EC 4.2.1.59
   (R)-3-hydroxy-cis-myristol-7-eoyl-[acyl-carrier protein] → H2O + trans-3-cis-7-myristoleoyl-[acyl-carrier protein]  (cytosol)
   Genes: UAWH01000016_1_189

62. enoyl-[acyl-carrier-protein] reductase (NADH) (n-C14:1), EC 1.3.1.9
   H+ + NADH + trans-3-cis-7-myristoleoyl-[acyl-carrier protein] ⇌ NAD + Tetradecenoyl-ACP  (cytosol)
   Genes: UAWH01000016_1_194

63. 3-oxoacyl-[acyl-carrier-protein] synthase (n-C16:1), EC 2.3.1.179, 2.3.1.41
   H+ + Malonyl-acyl-carrierprotein- + Tetradecenoyl-ACP → CO2 + ACP + 3-oxo-cis-palm-9-eoyl-[acyl-carrier protein]  (cytosol)
   Genes: UAWH01000016_1_191

64. 3-oxoacyl-[acyl-carrier-protein] reductase (n-C16:1), EC 1.1.1.100
   H+ + NADPH + 3-oxo-cis-palm-9-eoyl-[acyl-carrier protein] ⇌ NADP + (R)-3-hydroxy-cis-palm-9-eoyl-[acyl-carrier protein]  (cytosol)
   Genes: UAWH01000016_1_192

65. 3-hydroxyacyl-[acyl-carrier-protein] dehydratase (n-C16:1), EC 4.2.1.59
   (R)-3-hydroxy-cis-palm-9-eoyl-[acyl-carrier protein] → H2O + trans-3-cis-9-palmitoleoyl-[acyl-carrier protein]  (cytosol)
   Genes: UAWH01000016_1_189

66. enoyl-[acyl-carrier-protein] reductase (NADH) (n-C16:1), EC 1.3.1.9
   H+ + NADH + trans-3-cis-9-palmitoleoyl-[acyl-carrier protein] ⇌ NAD + Hexadecenoyl-ACP  (cytosol)
   Genes: UAWH01000016_1_194

67. 3-oxoacyl-[acyl-carrier-protein] synthase (n-C18:1), EC 2.3.1.179, 2.3.1.41
   H+ + Malonyl-acyl-carrierprotein- + Hexadecenoyl-ACP → CO2 + ACP + 3-oxo-cis-vacc-11-enoyl-[acyl-carrier protein]  (cytosol)
   Genes: UAWH01000016_1_191

68. 3-oxoacyl-[acyl-carrier-protein] reductase (n-C18:1), EC 1.1.1.100
   H+ + NADPH + 3-oxo-cis-vacc-11-enoyl-[acyl-carrier protein] ⇌ NADP + (R)-3-hydroxy-cis-vacc-11-enoyl-[acyl-carrier protein]  (cytosol)
   Genes: UAWH01000016_1_192

69. 3-hydroxyacyl-[acyl-carrier-protein] dehydratase (n-C18:1), EC 4.2.1.59
   (R)-3-hydroxy-cis-vacc-11-enoyl-[acyl-carrier protein] → H2O + trans-3-cis-11-vacceoyl-[acyl-carrier protein]  (cytosol)
   Genes: UAWH01000016_1_189

70. enoyl-[acyl-carrier-protein] reductase (NADH) (n-C18:1), EC 1.3.1.9
   H+ + NADH + trans-3-cis-11-vacceoyl-[acyl-carrier protein] ⇌ NAD + Octadecenoyl-ACP  (cytosol)
   Genes: UAWH01000016_1_194

71. b-ketoacyl synthetase (Iso-C14:0), EC 2.3.1.179, 2.3.1.41
   12 H+ + 8 NADPH + 4 Malonyl-acyl-carrierprotein- + Iso-C6:0 ACP → 4 H2O + 4 CO2 + 8 NADP + 4 ACP + Iso-C14:0 ACP  (cytosol)
   Genes: UAWH01000016_1_191

72. b-ketoacyl synthetase (Iso-C15:0), EC 2.3.1.179, 2.3.1.41
   12 H+ + 8 NADPH + 4 Malonyl-acyl-carrierprotein- + Iso-C7:0 ACP → 4 H2O + 4 CO2 + 8 NADP + 4 ACP + iso-C15:0 ACP  (cytosol)
   Genes: UAWH01000016_1_191

73. b-ketoacyl synthetase (C15:0), EC 2.3.1.179, 2.3.1.41
   15 H+ + 10 NADPH + 5 Malonyl-acyl-carrierprotein- + Fatty Acid (n-C5:0 ACP) → 5 H2O + 5 CO2 + 10 NADP + 5 ACP + pentadecanoyl-ACP (n-C15:0ACP)  (cytosol)
   Genes: UAWH01000016_1_191

74. b-ketoacyl synthetase (Iso-C16:0), EC 2.3.1.179, 2.3.1.41
   15 H+ + 10 NADPH + 5 Malonyl-acyl-carrierprotein- + Iso-C6:0 ACP → 5 H2O + 5 CO2 + 10 NADP + 5 ACP + Iso-C16:0 ACP  (cytosol)
   Genes: UAWH01000016_1_191

75. b-ketoacyl synthetase (C17:0), EC 2.3.1.179, 2.3.1.41
   18 H+ + 12 NADPH + 6 Malonyl-acyl-carrierprotein- + Fatty Acid (n-C5:0 ACP) → 6 H2O + 6 CO2 + 12 NADP + 6 ACP + heptadecanoyl-ACP (n-C17:0ACP)  (cytosol)
   Genes: UAWH01000016_1_191

Genes: UAWH01000016_1_194, UAWH01000016_1_189, UAWH01000016_1_192, UAWH01000016_1_191, UAWH01000016_1_196